One subsystem of AGORA2 Salmonella enterica subsp enterica serovar Enteritidis str 485549 17, a genome-scale metabolic model of Salmonella enterica subsp enterica serovar Enteritidis str 485549 17, version 2.01: 35 reactions and 37 genes.

1. 6-phospho-beta-glucosidase, EC 3.2.1.86
   Water + Salicin 6-phosphate -> 2-(Hydroxymethyl)phenol + D-Glucose 6-phosphate  (cytosol)
   Genes: SEEE4917_RS45120

2. alpha-D-Glucose 6-phosphate ketol-isomerase, EC 5.3.1.9
   D-Glucose 6-phosphate <-> beta-D-glucose 6-phosphate  (cytosol)
   Genes: SEEE4917_RS30115

3. beta-D-Glucose 6-phosphate ketol-isomerase, EC 5.3.1.9
   beta-D-glucose 6-phosphate <-> D-Fructose 6-phosphate  (cytosol)
   Genes: SEEE4917_RS30115

4. Phosphofructokinase, EC 2.7.1.11
   ATP + D-Fructose 6-phosphate -> ADP + D-Fructose 1,6-bisphosphate + proton  (cytosol)
   Genes: 910413.3.1840_22.peg or 910413.3.2593_23.peg

5. Fructose-Bisphosphate Aldolase, EC 4.1.2.13
   D-Fructose 1,6-bisphosphate <-> Dihydroxyacetone phosphate + Glyceraldehyde 3-phosphate  (cytosol)
   Genes: 910413.3.3183_4.peg or 910413.3.4565_5.peg

6. Triose-Phosphate Isomerase, EC 5.3.1.1
   Dihydroxyacetone phosphate <-> Glyceraldehyde 3-phosphate  (cytosol)
   Genes: 910413.3.1819_45.peg

7. Glyceraldehyde-3-Phosphate Dehydrogenase, EC 1.2.1.12, 1.2.1.59
   Glyceraldehyde 3-phosphate + Nicotinamide adenine dinucleotide + hydrogenphosphate <-> 3-Phospho-D-glyceroyl phosphate + proton + Nicotinamide adenine dinucleotide - reduced  (cytosol)

8. Acylphosphatase, EC 3.6.1.7
   3-Phospho-D-glyceroyl phosphate + Water -> 3-Phospho-D-glycerate + proton + hydrogenphosphate  (cytosol)
   Genes: SEEE4917_RS41960

9. Phosphoglycerate Kinase, EC 2.7.2.3
   3-Phospho-D-glycerate + ATP <-> 3-Phospho-D-glyceroyl phosphate + ADP  (cytosol)
   Genes: 910413.3.4566_30.peg

10. D-Glyceraldehyde-3-phosphate:NADP+ oxidoreductase(phosphorylating), EC 1.2.1.13, 1.2.1.59
   Glyceraldehyde 3-phosphate + Nicotinamide adenine dinucleotide phosphate + hydrogenphosphate <-> 3-Phospho-D-glyceroyl phosphate + proton + Nicotinamide adenine dinucleotide phosphate - reduced  (cytosol)
   Genes: 910413.3.2393_12.peg or 910413.3.34_12.peg

11. Phosphoglycerate Mutase, EC 5.4.2.1, 5.4.2.11, 5.4.2.12
   D-Glycerate 2-phosphate <-> 3-Phospho-D-glycerate  (cytosol)
   Genes: 910413.3.112_33.peg or 910413.3.3355_33.peg or 910413.3.4061_34.peg

12. Fructose-Bisphosphatase, EC 3.1.3.11
   D-Fructose 1,6-bisphosphate + Water -> D-Fructose 6-phosphate + hydrogenphosphate  (cytosol)
   Genes: 910413.3.1121_8.peg or 910413.3.1815_10.peg

13. Glucose-6-Phosphate Isomerase, EC 5.3.1.9
   D-Glucose 6-phosphate <-> D-Fructose 6-phosphate  (cytosol)
   Genes: 910413.3.1321_27.peg

14. Phosphoglucomutase, EC 5.4.2.2, 5.4.2.5, 5.4.2.8
   D-Glucose 1-phosphate <-> D-Glucose 6-phosphate  (cytosol)
   Genes: SEEE4917_RS39400

15. Salicin 6 phosphate glucohydrolase, EC 3.2.1.86
   Water + Salicin 6-phosphate -> 2-(Hydroxymethyl)phenol + beta-D-glucose 6-phosphate  (cytosol)
   Genes: SEEE4917_RS45120

16. Arbutin 6-phosphate glucohydrolase, EC 3.2.1.86
   Arbutin 6-phosphate + Water -> D-Glucose 6-phosphate + Hydroquinone  (cytosol)
   Genes: SEEE4917_RS45120

17. Arbutin 6-phosphate glucohydrolase, EC 3.2.1.86
   Arbutin 6-phosphate + Water -> beta-D-glucose 6-phosphate + Hydroquinone  (cytosol)
   Genes: SEEE4917_RS45120

18. alcohol dehydrogenase (ethanol), EC 1.1.1.1, 1.1.1.71
   Ethanol + Nicotinamide adenine dinucleotide <-> Acetaldehyde + proton + Nicotinamide adenine dinucleotide - reduced  (cytosol)
   Genes: SEEE4917_RS33880 or SEEE4917_RS28930 or SEEE4917_RS34890

19. Aldehyde Dehydrogenase (Acetaldehyde, NAD), EC 1.2.1.3, 1.2.1.5
   Acetaldehyde + Water + Nicotinamide adenine dinucleotide -> Acetate + 2 proton + Nicotinamide adenine dinucleotide - reduced  (cytosol)
   Genes: SEEE4917_RS45510

20. Acetyl Coenzyme A Synthetase, EC 6.2.1.1
   Acetate + ATP + Coenzyme A -> Acetyl-CoA + AMP + Diphosphate  (cytosol)
   Genes: SEEE4917_RS29855

21. pyruvate dehydrogenase (dihydrolipoamide) reversible, EC 2.3.1.12
   S-Acetyldihydrolipoamide + Coenzyme A <-> Acetyl-CoA + dihydrolipoamide  (cytosol)
   Genes: SEEE4917_RS37475 or SEEE4917_RS27650

22. pyruvate dehydrogenase (dihydrolipoamide dehydrogenase), EC 1.8.1.4
   dihydrolipoamide + Nicotinamide adenine dinucleotide -> proton + lipoamide + Nicotinamide adenine dinucleotide - reduced  (cytosol)
   Genes: SEEE4917_RS30730

23. Thiamin diphosphate carboxylase
   Acetaldehyde + Thiamine diphosphate <-> Hydroxy ethyl Thiamin diphosphate  (cytosol)
   Genes: SEEE4917_RS25925

24. aldehyde dehydrogenase D glyceraldehyde NAD
   D-Glyceraldehyde + Water + Nicotinamide adenine dinucleotide -> D-glycerate + 2 proton + Nicotinamide adenine dinucleotide - reduced  (cytosol)
   Genes: SEEE4917_RS45510

25. 6-phospho-beta-glucosidase, EC 3.2.1.86
   6-Phospho-beta-D-glucosyl-(1,4)-D-glucose + Water -> D-Glucose 6-phosphate + D-glucose  (cytosol)
   Genes: SEEE4917_RS45120

26. aldose 1-epimerase (glucose), reversible, EC 5.1.3.3
   beta D-glucose <-> D-glucose  (cytosol)
   Genes: SEEE4917_RS39655

27. Hexokinase (D-Glucose:ATP), EC 2.7.1.1, 2.7.1.2
   ATP + D-glucose -> ADP + D-Glucose 6-phosphate + proton  (cytosol)
   Genes: SEEE4917_RS25915

28. Enolase, EC 4.2.1.11
   D-Glycerate 2-phosphate <-> Water + Phosphoenolpyruvate  (cytosol)
   Genes: 910413.3.4435_3.peg

29. Pyruvate Kinase, EC 2.7.1.40
   ADP + proton + Phosphoenolpyruvate -> ATP + Pyruvate  (cytosol)
   Genes: 910413.3.2540_36.peg or 910413.3.3686_36.peg

30. L-Lactate Dehydrogenase, EC 1.1.1.27
   L-lactate + Nicotinamide adenine dinucleotide <-> proton + Nicotinamide adenine dinucleotide - reduced + Pyruvate  (cytosol)
   Genes: SEEE4917_RS42890

31. phosphoenolpyruvate synthase, EC 2.7.9.2
   ATP + Water + Pyruvate -> AMP + 2 proton + Phosphoenolpyruvate + hydrogenphosphate  (cytosol)
   Genes: SEEE4917_RS35945

32. fructose-1-phosphate kinase, EC 2.7.1.56
   ATP + D-Fructose 1-phosphate -> ADP + D-Fructose 1,6-bisphosphate + proton  (cytosol)
   Genes: SEEE4917_RS39150 and unknown gene

33. glucose-1-phosphate adenylyltransferase, EC 2.7.7.27
   ATP + D-Glucose 1-phosphate + proton -> ADP alpha-D-glucoside(2-) + Diphosphate  (cytosol)
   Genes: SEEE4917_RS28430 and unknown gene

34. ATPD-glucose 6-phosphotransferase, EC 2.7.1.1
   ATP + beta D-glucose -> ADP + beta-D-glucose 6-phosphate + proton  (cytosol)
   Genes: SEEE4917_RS25915

35. Phosphofructokinase, EC 2.7.1.11
   ATP + D-Tagatose 6-phosphate -> ADP + proton + D-Tagatose 1,6-biphosphate  (cytosol)
   Genes: (SEEE4917_RS39150 and unknown gene) or SEEE4917_RS32500

Subsystem: Glycolysis/gluconeogenesis